Alanine and aspartate metabolism in Streptococcus infantis X
Subsystem of AGORA2 Streptococcus infantis X, a genome-scale metabolic model of Streptococcus infantis X, version 2.01. It holds 8 reactions and 8 genes.

1. L-alanine dehydrogenase (ALAD_L), EC 1.4.1.1
   L-alanine + Water + Nicotinamide adenine dinucleotide → proton + Nicotinamide adenine dinucleotide - reduced + Ammonium + Pyruvate  (cytosol)
   Genes: 997830.4.1168.peg

2. Alanine Racemase (ALAR), EC 5.1.1.1
   L-alanine ⇌ D-alanine  (cytosol)
   Genes: 997830.4.1582.peg
   Rhea 20252; KEGG R00401; MetaNetX MNXR95693

3. D-alanine--D-alanine ligase (EC 6.3.2.4) (ALAALA)
   2 D-alanine + ATP → ADP + D-Alanyl-D-alanine + proton + hydrogenphosphate  (cytosol)
   MetaNetX MNXR614

4. Argininosuccinate Lyase (ARGSL), EC 4.3.2.1
   N(omega)-(L-Arginino)succinate ⇌ L-arginine + Fumarate  (cytosol)
   Genes: 997830.4.1321_25.peg
   Rhea 24023; KEGG R01086; MetaNetX MNXR95948

5. N-Acetyl-L-Aspartate Amidohydrolase (NACASPAH), EC 3.5.1.15
   N-acetyl-L-aspartate(2-) + Water → Acetate + L-aspartate  (cytosol)
   Genes: HMPREF1124_RS05515
   MetaNetX MNXR101806

6. asparagine synthetase (ASNS2), EC 6.3.1.1
   L-aspartate + ATP + Ammonium → AMP + L-asparagine + proton + Diphosphate  (cytosol)
   Genes: 997830.4.47.peg
   MetaNetX MNXR81756

7. L-Asparagine Amidohydrolase / Cyanoamino Acid Metabolism / Nitrogen Metabolism Ec:3.5.1.1 Ec:3.5.1.38 (r0127)
   L-asparagine + Water → L-aspartate + Ammonium  (cytosol)
   Genes: 997830.4.139_15.peg
   MetaNetX MNXR81754

8. Aspartate Transaminase (ASPTA), EC 2.6.1.1
   2-Oxoglutarate + L-aspartate ⇌ L-glutamate + Oxaloacetate  (cytosol)
   Genes: 997830.4.367.peg or 997830.4.501.peg
   Rhea 21827; KEGG R00355; MetaNetX MNXR96079

Genes: 997830.4.1168.peg, 997830.4.1582.peg, 997830.4.1321_25.peg, 997830.4.47.peg, 997830.4.367.peg, 997830.4.501.peg, HMPREF1124_RS05515, 997830.4.139_15.peg